AGORA2 Bradyrhizobium japonicum USDA 124: Pyrimidine catabolism
Organism: Bradyrhizobium japonicum USDA 124
13 reactions and 11 genes.

reaction | equation | compartment | EC | gene rule | PMID
CSND: Cytosine Deaminase | cytosine + Water + proton → Ammonium + uracil | cytosol | 3.5.4.1 | B370_RS0124715 or B370_RS0114950 or B370_RS0107455 | -
DHPM1: Dihydropyrimidinase (5, 6-Dihydrouracil) | 5,6-dihydrouracil + Water → N-carbamoyl-beta-alaninate + proton | cytosol | 3.5.2.2 | B370_RS0136125 or B370_RS0135915 or B370_RS0141390 | -
UPPN: B-Ureidopropionase | N-carbamoyl-beta-alaninate + Water + 2 proton → beta-alanine + Carbon dioxide + Ammonium | cytosol | 3.5.1.6 | B370_RS0138930 | -
DHPM2: Dihydropyrimidinase (Dihydrothymine) | 5,6-dihydrothymine + Water → 3-Ureidoisobutyrate + proton | cytosol | 3.5.2.2 | B370_RS0141390 or B370_RS0135915 or B370_RS0136125 | -
BUP2: Beta-Ureidopropionase (D-3-Amino-Isobutanoate Forming) | 3-Ureidoisobutyrate + Water + 2 proton → D-3-Amino-isobutanoate + Carbon dioxide + Ammonium | cytosol | - | B370_RS0138930 | -
DUTPDP: DUTP Diphosphatase | dUTP + Water → dUMP + proton + Diphosphate | cytosol | 3.6.1.-, 3.6.1.23, 3.6.1.9 | B370_RS0117450 | -
NTD1: 5-Nucleotidase (dUMP) | dUMP + Water → Deoxyuridine + hydrogenphosphate | cytosol | 3.1.3.5, 3.1.3.89 | B370_RS0142300 or B370_RS0107285 | -
MCSNAH1r: 5-Methylcytosine aminohydrolase | 5-Methylcytosine + Water + proton → Ammonium + Thymine | cytosol | 3.5.4.1 | B370_RS0124715 or B370_RS0107455 or B370_RS0114950 | -
NTD3: 5-Nucleotidase (dCMP) | dCMP + Water → Deoxycytidine + hydrogenphosphate | cytosol | 3.1.3.5, 3.1.3.89 | B370_RS0142300 | -
NTD4: 5-Nucleotidase (CMP) | CMP + Water → Cytidine + hydrogenphosphate | cytosol | 3.1.3.5, 3.1.3.91 | B370_RS0142300 | -
NTD5: 5-Nucleotidase (dTMP) | dTMP + Water → hydrogenphosphate + Thymidine | cytosol | 3.1.3.35, 3.1.3.5, 3.1.3.89 | B370_RS0142300 | -
UP4GH: P1,P4-Bis(5-nucleosyl)-tetraphosphate nucleotidohydrolase | Water + P1,P4-Bis(5-uridyl) tetraphosphate; UppppU ⇌ 2 proton + UMP + UTP | cytosol | 3.6.1.17 | B370_RS0131875 | -
NTD2: 5-Nucleotidase (UMP) | Water + UMP → hydrogenphosphate + Uridine | cytosol | 3.1.3.5 | B370_RS0142300 | -

Genes: B370_RS0138930, B370_RS0124715, B370_RS0114950, B370_RS0107455, B370_RS0136125, B370_RS0135915, B370_RS0141390, B370_RS0117450, B370_RS0142300, B370_RS0107285, B370_RS0131875